One subsystem of AGORA2 Escherichia coli BCE019 MS 13, a genome-scale metabolic model of Escherichia coli BCE019 MS 13, version 2.01: 7 reactions and 6 genes.

1. carbamate hydro-lyase, EC 4.2.1.104
   Cyanate + Water → Carbamate  (cytosol)
   Genes: ECBCE019MS13_RS21935 or WP_000616243.1
   MetaNetX MNXR17227

2. carbamate hydro-lyase, EC 4.2.1.104
   Carbamate + 2 proton ⇌ Carbon dioxide + Ammonium  (cytosol)
   Genes: WP_000616243.1 or ECBCE019MS13_RS21935
   MetaNetX MNXR81877

3. Cyanate C-N-lyase
   Cyanate + proton + Bicarbonate ⇌ Carbamate + Carbon dioxide  (cytosol)
   Genes: WP_000616243.1 or ECBCE019MS13_RS21935

4. NADH:hydroxylamine oxidoreductase
   Water + Nicotinamide adenine dinucleotide + Ammonium ⇌ 2 proton + Hydroxylamine + Nicotinamide adenine dinucleotide - reduced  (cytosol)
   Genes: WP_001425423.1 or ECBCE019MS13_RS19415

5. nitric oxide dioxygenase, EC 1.14.12.17
   Nicotinamide adenine dinucleotide - reduced + 2 Nitric oxide + 2 O2 → proton + Nicotinamide adenine dinucleotide + 2 Nitrate  (cytosol)
   Genes: 1116115.3.2714_88.peg
   MetaNetX MNXR3849

6. nitric oxide dioxygenase, EC 1.14.12.17
   Nicotinamide adenine dinucleotide phosphate - reduced + 2 Nitric oxide + 2 O2 → proton + Nicotinamide adenine dinucleotide phosphate + 2 Nitrate  (cytosol)
   Genes: 1116115.3.2714_88.peg
   MetaNetX MNXR3850

7. Ureidoglycolate hydrolase, EC 3.5.3.19
   Water + 2 proton + (-)-Ureidoglycolate → Carbon dioxide + glyoxylate + 2 Ammonium  (cytosol)
   Genes: ECBCE019MS13_RS21165
   MetaNetX MNXR84388

Subsystem: Nitrogen metabolism